# Chloroalkane and chloroalkene degradation - Mycobacterium sp. MS1601
KEGG pathway myw00625
Organism: Mycobacterium sp. MS1601 (Prokaryotes > Bacteria > Actinomycetota > Mycobacterium)
Derived from the reference map by orthology, which does not show that the pathway is active here.
Only part of this genome's gene assignments is listed here.
Class: Metabolism > Xenobiotics biodegradation and metabolism

[Reactions]
- Formaldehyde => Formate. Formaldehyde + NAD+ + H2O <=> Formate + NADH + H+ (R00604, EC 1.2.1.46). Catalysed by glutathione-independent formaldehyde dehydrogenase: BVC93_12905, BVC93_20225.
- Formaldehyde => Formate. 2 Formaldehyde + H2O <=> Formate + Methanol (R00614, EC 1.2.98.1). Catalysed by formaldehyde dismutase / methanol dehydrogenase: BVC93_10210.
- 1,2-Dichloroethane => 2-Chloroethanol. 1,2-Dichloroethane + H2O <=> 2-Chloroethanol + Hydrochloric acid (R05284, EC 3.8.1.5). Catalysed by haloalkane dehalogenase: BVC93_27580, BVC93_28490.
- Chloroacetaldehyde => Chloroacetic acid. Chloroacetaldehyde + NAD+ + H2O <=> Chloroacetic acid + NADH + H+ (R05286, EC 1.2.1.3). Catalysed by aldehyde dehydrogenase (NAD+): BVC93_08555, BVC93_12425, BVC93_15395, BVC93_26445, BVC93_32340.
- Chloroacetic acid => Glycolate. Chloroacetic acid + H2O <=> Glycolate + Hydrochloric acid (R05287, EC 3.8.1.2). Catalysed by 2-haloacid dehalogenase: BVC93_22135, BVC93_27250, BVC93_28715.
- trans-1,3-Dichloropropene => trans-3-Chloro-2-propene-1-ol. trans-1,3-Dichloropropene + H2O <=> trans-3-Chloro-2-propene-1-ol + Hydrochloric acid (R05367, EC 3.8.1.5). Catalysed by haloalkane dehalogenase: BVC93_27580, BVC93_28490.
- trans-3-Chloro-2-propene-1-ol => trans-3-Chloroallyl aldehyde. trans-3-Chloro-2-propene-1-ol + NAD+ <=> trans-3-Chloroallyl aldehyde + NADH + H+ (R05233, EC 1.1.1.1). Catalysed by S-(hydroxymethyl)glutathione dehydrogenase / alcohol dehydrogenase: BVC93_08590, BVC93_15120; alcohol dehydrogenase, propanol-preferring: BVC93_06790, BVC93_22225.
- trans-3-Chloroallyl aldehyde => trans-3-Chloroacrylic acid. trans-3-Chloroallyl aldehyde + H2O <=> trans-3-Chloroacrylic acid + 2 H+ (R05237, EC 1.2.1.3). Catalysed by aldehyde dehydrogenase (NAD+): BVC93_08555, BVC93_12425, BVC93_15395, BVC93_26445, BVC93_32340.
- cis-1,3-Dichloropropene => cis-3-Chloro-2-propene-1-ol. cis-1,3-Dichloropropene + H2O <=> cis-3-Chloro-2-propene-1-ol + Hydrochloric acid (R05368, EC 3.8.1.5). Catalysed by haloalkane dehalogenase: BVC93_27580, BVC93_28490.
- cis-3-Chloro-2-propene-1-ol => cis-3-Chloroallyl aldehyde. cis-3-Chloro-2-propene-1-ol + NAD+ <=> cis-3-Chloroallyl aldehyde + NADH + H+ (R05234, EC 1.1.1.1). Catalysed by S-(hydroxymethyl)glutathione dehydrogenase / alcohol dehydrogenase: BVC93_08590, BVC93_15120; alcohol dehydrogenase, propanol-preferring: BVC93_06790, BVC93_22225.
- cis-3-Chloroallyl aldehyde => cis-3-Chloroacrylic acid. cis-3-Chloroallyl aldehyde + H2O <=> cis-3-Chloroacrylic acid + 2 H+ (R05238, EC 1.2.1.3). Catalysed by aldehyde dehydrogenase (NAD+): BVC93_08555, BVC93_12425, BVC93_15395, BVC93_26445, BVC93_32340.
